1121360.3 (emmamglass/ProbioticsAndWomensHealth): Propanoate metabolism
Organism: Corynebacterium freiburgense DSM 45254
9 reactions and 12 genes.
The model file names no subsystems; reactions are grouped by the subsystem or pathway that their identifiers have in BiGG, VMH, KEGG or MetaCyc, so a group may be only a fragment of its pathway.
Gene identifiers with a prefix, such as caz:CARG_08875, appear to be sequence matches in KEGG and can belong to other species.

- Propionate + ATP ⇌ Propionyl phosphate + ADP in the cytosol. ATP:propanoate phosphotransferase (EC 2.7.2.1, 2.7.2.15), encoded by caz:CARG_08875.
- Phosphate + Propionyl-CoA ⇌ CoA + Propionyl phosphate in the cytosol. PTAALT-RXN (EC 2.3.1.-, 2.3.1.222, 2.3.1.8), encoded by cuc:CULC809_01910.
- ATP + Propionate → Propionyladenylate + PPi in the cytosol. ATP:propanoate adenyltransferase (EC 6.2.1.1, 6.2.1.17), encoded by msv:Mesil_1587 or caz:CARG_08385.
- CoA + Propionyladenylate ⇌ AMP + H+ + Propionyl-CoA in the cytosol. Propionyladenylate:Coa Propionyltransferase (EC 6.2.1.1, 6.2.1.17), encoded by msv:Mesil_1587 or caz:CARG_08385.
- Pyruvate + D-methylmalonyl-CoA ⇌ Oxaloacetate + Propionyl-CoA in the cytosol. (S)-2-Methyl-3-oxopropanoyl-CoA:pyruvate carboxyltransferase (EC 2.1.3.1), encoded by cei:CEPID_03475.
- Malonyl-CoA + Pyruvate ⇌ Oxaloacetate + Acetyl-CoA in the cytosol. Malonyl-Coa:Pyruvate Carboxytransferase (EC 2.1.3.1), encoded by caqu:CAQU_03360 or cpeg:CPELA_08145 or cei:CEPID_03475 or cvt:B843_03845.
- Propionate + ATP + CoA ⇌ ADP + Phosphate + Propionyl-CoA in the cytosol. Propanoate:CoA ligase (ADP-forming) (EC 6.2.1.13), encoded by pfm:Pyrfu_1410.
- CoA + 2-Oxobutyrate ⇌ Formate + Propionyl-CoA in the cytosol. 2-Oxobutanoate formate lyase (EC 2.3.1.-, 2.3.1.54), encoded by cmv:CMUST_07435 or cmv:CMUST_07430.
- 2-Hydroxybutyrate + NAD ⇌ NADH + H+ + 2-Oxobutyrate in the cytosol. 2-Hydroxybutyrate:NAD+ oxidoreductase (EC 1.1.1.27), encoded by cmv:CMUST_14595.

Genes: caz:CARG_08875, msv:Mesil_1587, caz:CARG_08385, caqu:CAQU_03360, cpeg:CPELA_08145, cei:CEPID_03475, cvt:B843_03845, pfm:Pyrfu_1410, cmv:CMUST_14595, cmv:CMUST_07435, cmv:CMUST_07430, cuc:CULC809_01910